RM11 (cdanielmachado/yeast_36_strains): Nitrogen metabolism
Organism: Saccharomyces cerevisiae S288C
5 reactions and 6 genes.
The model file names no subsystems; reactions are grouped by the subsystem or pathway that their identifiers have in BiGG, VMH, KEGG or MetaCyc, so a group may be only a fragment of its pathway.

1. Allantoinase (ALLTN), EC 3.5.2.5
   Allantoin + H2O <=> Allantoate + H+  (cytosol)
   Genes: DAL1

2. Nitrilase (NTRLASE), EC 3.5.5.1
   2 H2O + Indole 3 acetonitrile => Indole 3 acetate + Ammonium  (cytosol)
   Genes: NIT3 or NIT1 or NIT2

3. Ureidoglycolate hydrolase (UGLYCH), EC 3.5.1.116, 3.5.3.19
   H2O + 2 H+ + (-)-Ureidoglycolate <=> CO2 + Glyoxylate + 2 Ammonium  (cytosol)
   Genes: DAL3

4. Urea carboxylase (UREASE), EC 6.3.4.6
   ATP + Bicarbonate + Urea <=> ADP + Allophanate + H+ + Phosphate  (cytosol)
   Genes: DUR12

5. Allophanate hydrolase (ALPHNH), EC 3.5.1.54
   Allophanate + H2O + 3 H+ => 2 CO2 + 2 Ammonium  (cytosol)
   Genes: DUR12

Genes: DAL1, DUR12, NIT3, NIT1, NIT2, DAL3